Reactions with no subsystem in Listeria monocytogenes J0161
Subsystem of Listeria_monocytogenes_J0161_FSL_R2_499 (opencobra/cobratoolbox), a genome-scale metabolic model of Listeria monocytogenes J0161. It holds 10 reactions and 24 genes.

- ADP [cytosol] + 4 H+ [extracellular space] + phosphate [cytosol] -> ATP [cytosol] + H2O [cytosol] + 3 H+ [cytosol]. ATP synthase (four protons for one ATP), encoded by (393130.11.peg.101 or 393130.11.peg.2597) and 393130.11.peg.2595 and 393130.11.peg.2596 and (393130.11.peg.2592 or 393130.11.peg.105) and (393130.11.peg.104 or 393130.11.peg.2593) and (393130.11.peg.2594 or 393130.11.peg.103) and 393130.11.peg.2598 and 393130.11.peg.2591.
- 2 H+ [cytosol] + 0.5 O2 [cytosol] + Ubiquinol-8 [cytosol] -> H2O [cytosol] + 2 H+ [extracellular space] + Ubiquinone-8 [cytosol]. cytochrome oxidase bd (ubiquinol-8: 2 protons), encoded by (393130.11.peg.2849 and 393130.11.peg.2848) or ((393130.11.peg.1173 or 393130.11.peg.2846) and (393130.11.peg.2847 or 393130.11.peg.1172)).
- 4 H+ [cytosol] + Menaquinol 7 [cytosol] + 0.5 O2 [cytosol] -> H2O [cytosol] + 4 H+ [extracellular space] + Menaquinone 7 [cytosol]. menaquinol oxidase (7:2 protons), encoded by 393130.11.peg.17 and 393130.11.peg.14 and 393130.11.peg.16 and 393130.11.peg.15.
- Fe2+ + Ferricytochrome c -> Fe3+ + Ferrocytochrome C in the cytosol. Ferricytochrome-c:Fe2+ oxidoreductase, no gene assigned.
- 0.0079397 10-Formyltetrahydrofolate + 0.0079397 2-Demethylmenaquinone 8 + 0.0079397 5-Methyltetrahydrofolate + 0.0079397 acyl carrier protein + 0.0018061 Peptidoglycan polymer (n subunits) + 0.0079397 Adenosylcobalamin + 0.0018061 Anteisoheptadecanoyllipoteichoic acid (n=24), linked, unsubstituted + 0.0018061 Anteisoheptadecanoyllipoteichoic acid (n=24), linked, N-acetyl-D-glucosamine + 0.0018061 Anteisoheptadecanoyllipoteichoic acid (n=24), linked, D-alanine substituted + 0.0018061 Anteisoheptadecanoyllipoteichoic acid (n=24), linked, glucose substituted + 0.26756 L-alanine + 0.0079397 S-Adenosyl-L-methionine + 0.1934 L-argininium(1+) + 0.14833 L-asparagine + 0.14833 L-aspartate(1-) + 41.2914 ATP + 0.0079397 calcium(2+) + 0.0079397 Chloride + 0.0085871 cardiolipin (tetraoctadecanoyl, n-C18:0) + 0.0085871 cardiolipin (14-methyl-hexadecanoyl, anteiso-C17) + 0.0085871 cardiolipin (15-methyl-hexadecanoyl, iso-C17) + 0.0079397 CoA + 0.0079397 Co2+ + 0.026124 CTP + 0.0079397 Cu2+ + 0.056954 L-cysteine + 0.013437 dATP + 0.013437 dCTP + 0.013437 dGTP + DNA replication + 0.013437 dTTP + 0.0079397 FAD + 0.0079397 Fe2+ + 0.0079397 Fe3+ + 0.26101 L-glutamine + 0.26101 L-glutamate(1-) + 0.40933 Glycine + 0.0018061 glycerol teichoic acid (n=45), linked, unsubstituted + 0.0018061 glycerol teichoic acid (n=45), linked, D-ala substituted + 0.0018061 glycerol teichoic acid (n=45), linked, glucose substituted + 0.0079397 Reduced glutathione + 0.042403 GTP + 37.16 H2O + 0.081948 L-histidine + 0.0018061 Isoheptadecanoyllipoteichoic acid (n=24), linked, unsubstituted + 0.0018061 Isoheptadecanoyllipoteichoic acid (n=24), linked, N-acetyl-D-glucosamine + 0.0018061 Isoheptadecanoyllipoteichoic acid (n=24), linked, D-alanine substituted + 0.0018061 Isoheptadecanoyllipoteichoic acid (n=24), linked, glucose substituted + 0.27043 L-isoleucine + 0.0079397 potassium + 0.34746 L-leucine + 0.3237 L-lysinium(1+) + 0.1135 L-methionine + 0.0079397 magnesium + 0.0079397 Mn2+ + 0.0079397 Menaquinone 8 + 0.0079397 NAD+ + 0.0079397 NADP+ + 0.0085871 phosphatidylethanolamine (dioctadecanoyl, n-C18:0) + 0.0085871 Phosphatidylethanolamine (14-methyl-hexadecanoyl, anteiso-C17) + 0.0085871 Phosphatidylethanolamine (15-methyl-hexadecanoyl, iso-C17) + 0.0085871 Phosphatidylglycerol (dioctadecanoyl, n-C18:0) + 0.0085871 Phosphatidylglycerol (14-methyl-hexadecanoyl, anteiso-C17) + 0.0085871 Phosphatidylglycerol (15-methyl-hexadecanoyl, iso-C17) + 0.17619 L-phenylalanine + 0.0079397 Protoheme + 0.16103 L-proline + Protein biosynthesis + 0.0079397 Putrescine + 0.0079397 Pyridoxal 5-phosphate + 0.0079397 Ubiquinone-8 + 0.0079397 Riboflavin + RNA transcription + 0.21675 L-serine + 0.0079397 Siroheme + 0.0079397 sulfate + 0.0079397 Spermidine + 0.0018061 Stearoyllipoteichoic acid (n=24), linked, unsubstituted + 0.0018061 Stearoyllipoteichoic acid (n=24), linked, N-acetyl-D-glucosamine + 0.0018061 Stearoyllipoteichoic acid (n=24), linked, D-alanine substituted + 0.0018061 Stearoyllipoteichoic acid (n=24), linked, glucose substituted + 0.0018061 minor teichoic acid (acetylgalactosamine glucose phosphate, n=30) + 0.0079397 5,6,7,8-Tetrahydrofolate + 0.0079397 Thiamine diphosphate + 0.18684 L-threonine + 0.054496 L-tryptophan + 0.11104 L-tyrosine + 0.0018061 Undecaprenyl diphosphate + 0.028225 UTP + 0.30772 L-valine + 0.0079397 Zinc -> 0.0072242 Peptidoglycan polymer (n-1 subunits) + 41.257 ADP + 0.0079397 apoprotein + Produced biomass + 0.0079397 Cobinamide + 0.0079397 5,6-Dimethylbenzimidazole + 41.257 H+ + 41.2491 phosphate + 0.18489 Diphosphate in the cytosol. biomass205, no gene assigned.
- Hydrogen [cytosol] + 2 H+ [cytosol] + Ubiquinone-8 [cytosol] -> 2 H+ [extracellular space] + Ubiquinol-8 [cytosol]. hydrogenase (ubiquinone-8: 2 protons), encoded by 393130.11.peg.2849.
- H+ + NADH + Ubiquinone-8 -> NAD+ + Ubiquinol-8 in the cytosol. NADH dehydrogenase (ubiquinone-8 ), encoded by 393130.11.peg.2449 or 393130.11.peg.116.
- 2-Demethylmenaquinone 8 + H+ + NADH -> 2-Demethylmenaquinol 8 + NAD+ in the cytosol. NADH dehydrogenase (demethylmenaquinone-8 & 0 protons), encoded by 393130.11.peg.2449 or 393130.11.peg.116.
- 2 H+ [cytosol] + Menaquinol 8 [cytosol] + 0.5 O2 [cytosol] -> H2O [cytosol] + 2 H+ [extracellular space] + Menaquinone 8 [cytosol]. cytochrome oxidase bd (menaquinol-8: 2 protons), encoded by 393130.11.peg.2849 or 393130.11.peg.2848.
- H+ + Menaquinone 8 + NADH -> Menaquinol 8 + NAD+ in the cytosol. NADH dehydrogenase (menaquinone-8 & 0 protons), encoded by 393130.11.peg.2449 or 393130.11.peg.116.